Model Exported from COBRA Toolbox (emilpaulitz/PCM): Carbon fixation
Organism: Synechocystis sp. PCC 6803
7 reactions and 9 genes.

1. HCO3 equilibration reaction, EC 4.2.1.1
   CO2 + H2O ⇌ Carbonic acid  (carboxysome)
   Genes: COBRAProtein126 or COBRAProtein127

2. glyceraldehyde-3-phosphate dehydrogenase (NAD(P)+) (phosphorylating), EC 1.2.1.59
   3-Phospho-D-glyceroyl phosphate + H+ + NADPH → D-Glyceraldehyde 3-phosphate + NADP+ + Orthophosphate  (cytosol)
   Genes: COBRAProtein187

3. sedoheptulose-bisphosphatase, EC 3.1.3.37
   H2O + Sedoheptulose 1,7-bisphosphate → Orthophosphate + Sedoheptulose 7-phosphate  (cytosol)
   Genes: COBRAProtein181

4. ribulose-bisphosphate carboxylase, EC 4.1.1.39
   CO2 + H2O + D-Ribulose 1,5-bisphosphate → 2 3-Phospho-D-glycerate + 2 H+  (carboxysome)
   Genes: COBRAProtein309 and COBRAProtein310

5. phosphoribulokinase, EC 2.7.1.19
   ATP + D-Ribulose 5-phosphate → ADP + H+ + D-Ribulose 1,5-bisphosphate  (cytosol)
   Genes: COBRAProtein311

6. aspartate transaminase, EC 2.6.1.1
   2-Oxoglutarate + L-Aspartate ⇌ L-Glutamate + Oxaloacetate  (cytosol)
   Genes: COBRAProtein1 or COBRAProtein3

7. ribulose-1,5-bisphosphate carboxylase/oxygenase, EC 4.1.1.39
   Oxygen + D-Ribulose 1,5-bisphosphate → 2-Phosphoglycolate + 3-Phospho-D-glycerate + 2 H+  (carboxysome)
   Genes: COBRAProtein309 and COBRAProtein310

Genes: COBRAProtein126, COBRAProtein127, COBRAProtein187, COBRAProtein181, COBRAProtein309, COBRAProtein310, COBRAProtein311, COBRAProtein1, COBRAProtein3